Path2Models BMID000000140450: genome-scale metabolic model of Mycobacterium tuberculosis (strain KZN 1435 / MDR)
Generated automatically from KEGG and MetaCyc with the SuBliMinaL Toolbox for the Path2Models project (PMID 24180668). The file also holds 2077 placeholder transport steps without genes, one for each metabolite, which are not listed.

The model has 2121 reactions, 4088 metabolites and 1639 genes. Metabolites by compartment: intracellular 2028, extracellular 2027, biomass 33.
The model assigns no subsystems; reactions are grouped by the KEGG pathway of their KEGG reaction, so a group may be only a fragment of its pathway. Arrows are two-way because the pipeline did not curate directions.

Subsystems (reactions, genes):
- Reactions with no subsystem: 904, 637
- Purine metabolism: 84, 115
- Porphyrin and chlorophyll metabolism: 54, 54
- Arginine and proline metabolism: 50, 80
- Pyrimidine metabolism: 49, 69
- Fatty acid biosynthesis: 48, 48
- Pyruvate metabolism: 44, 88
- Glycolysis / Gluconeogenesis: 42, 79
- Cysteine and methionine metabolism: 37, 49
- Fatty acid degradation: 34, 118
- Methane metabolism: 32, 62
- Carbon fixation pathways in prokaryotes: 31, 121
- Alanine, aspartate and glutamate metabolism: 31, 50
- Glycine, serine and threonine metabolism: 30, 55
- Phenylalanine, tyrosine and tryptophan biosynthesis: 29, 36
- Amino sugar and nucleotide sugar metabolism: 28, 48
- Starch and sucrose metabolism: 27, 37
- Glyoxylate and dicarboxylate metabolism: 27, 57
- Citrate cycle (TCA cycle): 26, 52
- Valine, leucine and isoleucine degradation: 26, 69
- One carbon pool by folate: 25, 25
- Aminoacyl-tRNA biosynthesis: 25, 48
- Valine, leucine and isoleucine biosynthesis: 24, 24
- Butanoate metabolism: 23, 100
- Glycerophospholipid metabolism: 23, 38
- Folate biosynthesis: 23, 28
- Nicotinate and nicotinamide metabolism: 23, 32
- Pentose phosphate pathway: 22, 36
- Propanoate metabolism: 22, 61
- Tyrosine metabolism: 21, 25
- Pantothenate and CoA biosynthesis: 21, 36
- Carbon fixation in photosynthetic organisms: 20, 29
- Fatty acid elongation: 20, 63
- Phenylalanine metabolism: 20, 55
- Terpenoid backbone biosynthesis: 19, 41
- Limonene and pinene degradation: 18, 49
- Nitrogen metabolism: 17, 36
- Glutathione metabolism: 16, 23
- Benzoate degradation: 16, 73
- Lysine biosynthesis: 16, 23
- Peptidoglycan biosynthesis: 16, 20
- Vitamin B6 metabolism: 16, 9
- Galactose metabolism: 15, 22
- Tryptophan metabolism: 15, 76
- Chlorocyclohexane and chlorobenzene degradation: 15, 9
- Fructose and mannose metabolism: 14, 23
- Biosynthesis of unsaturated fatty acids: 14, 12
- Aminobenzoate degradation: 14, 75
- Ubiquinone and other terpenoid-quinone biosynthesis: 14, 16
- Sulfur metabolism: 14, 26
- Histidine metabolism: 13, 35
- beta-Alanine metabolism: 12, 47
- Dioxin degradation: 12, 15
- Riboflavin metabolism: 12, 13
- Selenocompound metabolism: 11, 13
- Chloroalkane and chloroalkene degradation: 11, 18
- Thiamine metabolism: 11, 15
- Biotin metabolism: 11, 15
- Inositol phosphate metabolism: 10, 16
- Cyanoamino acid metabolism: 10, 12
- Steroid degradation: 10, 19
- Lysine degradation: 9, 71
- Geraniol degradation: 9, 45
- Taurine and hypotaurine metabolism: 8, 13
- Streptomycin biosynthesis: 8, 18
- Glycerolipid metabolism: 7, 15
- Lipopolysaccharide biosynthesis: 7, 7
- alpha-Linolenic acid metabolism: 7, 26
- D-Glutamine and D-glutamate metabolism: 6, 19
- Xylene degradation: 6, 14
- Bisphenol degradation: 6, 19
- Pentose and glucuronate interconversions: 5, 12
- Ascorbate and aldarate metabolism: 5, 8
- C5-Branched dibasic acid metabolism: 5, 13
- Toluene degradation: 5, 26
- Polycyclic aromatic hydrocarbon degradation: 5, 24
- Phenylpropanoid biosynthesis: 5, 2
- Tropane, piperidine and pyridine alkaloid biosynthesis: 4, 5
- Styrene degradation: 4, 10
- Polyketide sugar unit biosynthesis: 4, 11
- Lipoic acid metabolism: 4, 2
- Steroid hormone biosynthesis: 4, 2
- Glucosinolate biosynthesis: 3, 3
- Isoquinoline alkaloid biosynthesis: 3, 4
- Caprolactam degradation: 3, 30
- D-Arginine and D-ornithine metabolism: 3, 1
- Ether lipid metabolism: 3, 5
- Naphthalene degradation: 3, 7
- Carotenoid biosynthesis: 3, 2
- Retinol metabolism: 3, 7
- Biosynthesis of type II polyketide products: 3, 0
- Synthesis and degradation of ketone bodies: 2, 12
- Steroid biosynthesis: 2, 1
- Biosynthesis of siderophore group nonribosomal peptides: 2, 3
- Penicillin and cephalosporin biosynthesis: 2, 2
- Novobiocin biosynthesis: 2, 5
- Fluorobenzoate degradation: 2, 2
- D-Alanine metabolism: 2, 4
- Nitrotoluene degradation: 2, 4
- Primary bile acid biosynthesis: 2, 3
- Linoleic acid metabolism: 2, 7
- Atrazine degradation: 1, 6
- Betalain biosynthesis: 1, 1
- Benzoxazinoid biosynthesis: 1, 3
- Butirosin and neomycin biosynthesis: 1, 1
- Biosynthesis of vancomycin group antibiotics: 1, 5
- Tetracycline biosynthesis: 1, 3
- Aflatoxin biosynthesis: 1, 3
- Arachidonic acid metabolism: 1, 2
- Zeatin biosynthesis: 1, 1
- Caffeine metabolism: 1, 1
- DDT degradation: 1, 1
- Ethylbenzene degradation: 1, 1
- Stilbenoid, diarylheptanoid and gingerol biosynthesis: 1, 16
- Biosynthesis of ansamycins: 1, 1
- Sphingolipid metabolism: 1, 1

Biomass reaction BIOMASS_REACTION: glycine + L-tyrosine zwitterion + L-aspartate(1-) + L-lysinium(1+) + L-threonine zwitterion + L-isoleucine zwitterion + L-leucine zwitterion + L-valine zwitterion + L-argininium(1+) + L-asparagine zwitterion + glutamate(1-) + L-glutamine zwitterion + L-proline + L-histidine zwitterion + L-alanine zwitterion + L-serine + L-cysteine zwitterion + L-methionine zwitterion + L-phenylalanine + L-tryptophan zwitterion + AMP + GMP(3-) + CMP + UMP(2-) + dAMP + dGMP(2-) + dCMP(2-) + dTMP + glycogen + ATP => ADP + phosphate + biomass